One subsystem of Cupriavidus_0 (cgj-tang/MAMBO_MCMC_run), a genome-scale metabolic model of an organism or community that the file does not name: 5 reactions and 7 genes.
The model file names no subsystems; reactions are grouped by the subsystem or pathway that their identifiers have in BiGG, VMH, KEGG or MetaCyc, so a group may be only a fragment of its pathway.

- H2O + Cytochrome c3+ + NO ⇌ 2 H+ + Nitrite + Cytochrome c2+ in the cytosol_0. Ferrocytochrome-c:oxygen oxidoreductase (EC 1.7.2.1), encoded by kb|g.551.peg.5803.
- 3 NADH + 5 H+ + Nitrite → 2 H2O + 3 NAD + NH3 in the cytosol_0. ammonium-hydroxide:NADP+ oxidoreductase (EC 1.6.6.-, 1.7.1.15, 1.7.1.4), encoded by (kb|g.551.peg.5022) and (kb|g.551.peg.5202) and ((kb|g.551.peg.5095) or (kb|g.551.peg.5385)).
- 3 NADPH + 5 H+ + Nitrite → 2 H2O + 3 NADP + NH3 in the cytosol_0. ammonium-hydroxide:NAD(P)+ oxidoreductase (EC 1.7.1.4), encoded by (kb|g.551.peg.5202) or ((kb|g.551.peg.5095) or (kb|g.551.peg.5385)).
- H+ + H2CO3 ⇌ H2O + CO2 in the cytosol_0. Carbonic acid hydro-lyase (EC 4.2.1.1), encoded by (kb|g.551.peg.5736) or (kb|g.551.peg.6146).
- 2 H+ + Carbamate ⇌ CO2 + NH3 in the cytosol_0. carbamate hydro-lyase (EC 3.5.1.110, 4.2.1.104), encoded by unknown gene.

Genes: kb|g.551.peg.5803, kb|g.551.peg.5022, kb|g.551.peg.5202, kb|g.551.peg.5095, kb|g.551.peg.5385, kb|g.551.peg.5736, kb|g.551.peg.6146

Subsystem: Nitrogen metabolism